Adenosylcobalamin Salvage from Cobinamide (SMP0452806)

Organism: Bradyrhizobium japonicum USDA 110
Category: Metabolite Pathway / Metabolic
Propagated by homology from SMP0001898

Description:
Cobinamide is incorporated from the extracellular space through a transport system into the cytosol. Once inside the cytosol, cobinamide interacts with ATP through a cobinamide adenosyl transferase resulting in the release of a triphosphate and an adenosylcobinamide. The latter compound is then phosphorylated through an ATP-dependent cobinamide kinase resulting in the release of ADP, a hydrogen ion and adenosyl-cobinamide phosphate. This last compound then interacts with GTP and a hydrogen ion through a cobinamide-P guanylyltransferase resulting in the release of a pyrophosphate and an adenosylcobinamide-GDP. A dimethylbenzimidazole interacts with a nicotinate D-ribonucleotide through a nicotinate-nucleotide dimethylbenzumidazole phosphoribosyltransferase resulting in the release of a nicotinate, a hydrogen ion and an alpha-ribazole 5' phosphate. The adenosylcobinamide-GDP and the alpha-ribazole 5' phosphate interact together through a cobalamin 5' phosphate synthase resulting in the release of a hydrogen ion, a GMP and Adenosylcobalamin 5'-phosphate. The latter compound then interacts with a water molecule through an adenosylcbalamin 5' phosphate phosphatase resulting in the release of a phosphate and a coenzyme B12. Likewise a cobalamin molecule can interact with ATP through a cobalamin adenosyltransferase resulting in the release of a triphosphate and a coenzyme B12